One subsystem of BiGGr 562_61496, a genome-scale metabolic model of Escherichia coli (genome 562.61496): 54 reactions and 41 genes.
The model file names no subsystems; reactions are grouped by the subsystem or pathway that their identifiers have in BiGG, VMH, KEGG or MetaCyc, so a group may be only a fragment of its pathway.

reaction | equation | compartment | EC | gene rule | PMID
phosphoglucosamine mutase | alpha-D-glucosamine 1-phosphate(1-) <-> alpha-D-glucosamine 6-phosphate(1-) | cytosol | 5.4.2.10 | BKNJDOOD_01022 | -
glutamate racemase | D-glutamate(1-) <-> L-glutamate(1-) | cytosol | 5.1.1.3 | BKNJDOOD_00048 | -
glucosamine-1-phosphate N-acetyltransferase | acetyl-CoA(4-) + alpha-D-glucosamine 1-phosphate(1-) -> N-acetyl-alpha-D-glucosamine 1-phosphate(2-) + coenzyme A(4-) + hydron | cytosol | 2.3.1.157, 2.3.1.4 | BKNJDOOD_00352 | -
UDP-N-acetylglucosamine diphosphorylase | N-acetyl-alpha-D-glucosamine 1-phosphate(2-) + hydron + UTP(4-) -> diphosphate(3-) + UDP-N-acetyl-alpha-D-glucosamine(2-) | cytosol | 2.7.7.23 | BKNJDOOD_00352 | -
UDP-N-acetylglucosamine 2-epimerase | UDP-N-acetyl-alpha-D-glucosamine(2-) <-> UDP-N-acetyl-alpha-D-mannosamine(2-) | cytosol | 5.1.3.14 | BKNJDOOD_00293 | -
UDP-N-acetyl-D-mannosamine oxidoreductase | H2O + 2 NAD(1-) + UDP-N-acetyl-alpha-D-mannosamine(2-) -> 3 hydron + 2 NADH(2-) + UDP-N-acetyl-alpha-D-mannosaminouronate(3-) | cytosol | 1.1.1.336 | BKNJDOOD_00292 | -
GDP-4-oxo-L-fucose reductase | GDP-4-dehydro-6-deoxy-alpha-D-mannose(2-) + hydron + NADPH(4-) -> GDP-beta-L-fucose(2-) + NADP(3-) | cytosol | 1.1.1.271 | BKNJDOOD_02485 | -
glucose-1-phosphate thymidylyltransferase | dTTP(4-) + D-glucopyranose 1-phosphate(2-) + hydron -> dTDP-alpha-D-glucose(2-) + diphosphate(3-) | cytosol | 2.7.7.24 | BKNJDOOD_02503 or BKNJDOOD_00290 | -
dTDPglucose 4,6-dehydratase | dTDP-alpha-D-glucose(2-) -> dTDP-4-dehydro-6-deoxy-alpha-D-glucose(2-) + H2O | cytosol | 4.2.1.46 | BKNJDOOD_00291 or BKNJDOOD_02500 | -
dTDP-4-dehydrorhamnose 3,5-epimerase | dTDP-4-dehydro-6-deoxy-alpha-D-glucose(2-) -> dTDP-4-dehydro-beta-L-rhamnose(2-) | cytosol | 5.1.3.13 | GAP | -
dTDP-4-dehydrorhamnose reductase | dTDP-4-dehydro-beta-L-rhamnose(2-) + hydron + NADPH(4-) -> dTDP-6-deoxy-beta-L-mannose(2-) + NADP(3-) | cytosol | 1.1.1.133 | BKNJDOOD_02501 | -
UDP-N-acetylenolpyruvoylglucosamine reductase | hydron + NADPH(4-) + UDP-N-acetyl-3-O-(1-carboxylatovinyl)-alpha-D-glucosamine(3-) -> NADP(3-) + UDP-N-acetyl-alpha-D-muramate(3-) | cytosol | 1.3.1.98 | BKNJDOOD_00042 | -
UDP-N-acetylmuramoyl-L-alanine synthetase | L-alanine + ATP(4-) + UDP-N-acetyl-alpha-D-muramate(3-) -> ADP(3-) + hydron + phosphate + UDP-N-acetylmuramoyl-L-alaninate(3-) | cytosol | 6.3.2.8 | BKNJDOOD_04776 | -
D-alanine-D-alanine ligase (reversible) | 2 D-alanine + ATP(4-) <-> ADP(3-) + D-alanyl-D-alanine zwitterion + hydron + phosphate | cytosol | 6.3.2.4 | BKNJDOOD_04477 or BKNJDOOD_04774 | -
UDP-N-acetylmuramoyl-L-alanyl-D-glutamyl-meso-2,6-diaminopimeloyl-D-alanyl-D-alanine synthetase | D-alanyl-D-alanine zwitterion + ATP(4-) + UDP-N-acetyl-alpha-D-muramoyl-L-alanyl-D-gamma-glutamyl-meso-2,6-diaminoheptanedioate(4-) -> ADP(3-) + hydron + phosphate + UDP-N-acetylmuramoyl-L-alanyl-gamma-D-glutamyl-meso-2,6-diaminopimeloyl-D-alanyl-D-alaninate(4-) | cytosol | 6.3.2.10 | BKNJDOOD_04782 | -
UTP-glucose-1-phosphate uridylyltransferase (irreversible) | D-glucopyranose 1-phosphate(2-) + hydron + UTP(4-) -> diphosphate(3-) + UDP-alpha-D-glucose(2-) | cytosol | 2.7.7.64, 2.7.7.9 | BKNJDOOD_02499 | -
UDPglucose 6-dehydrogenase | H2O + 2 NAD(1-) + UDP-alpha-D-glucose(2-) -> 3 hydron + 2 NADH(2-) + UDP-alpha-D-glucuronate(3-) | cytosol | 1.1.1.22 | BKNJDOOD_01298 and BKNJDOOD_01299 | -
mannose-1-phosphate guanylyltransferase (GDP) | GDP(3-) + hydron + alpha-D-mannose 1-phosphate(2-) -> GDP-alpha-D-mannose(2-) + phosphate | cytosol | 2.7.7.22 | BKNJDOOD_02513 | -
GDP-mannose phyrophosphatase | GDP-alpha-D-mannose(2-) + H2O -> guanosine 5'-monophosphate(2-) + 2 hydron + alpha-D-mannose 1-phosphate(2-) | cytosol | 3.6.1.-, 3.6.1.21 | BKNJDOOD_02019 | -
GDP-mannose mannosyl hydrolase | GDP-alpha-D-mannose(2-) + H2O -> GDP(3-) + hydron + D-mannopyranose | cytosol | - | GAP | -
undecaprenyl-phosphate glucose phosphotransferase | ditrans,polycis-undecaprenyl phosphate(2-) + UDP-alpha-D-glucose(2-) <-> alpha-D-glucosyl ditrans,polycis-undecaprenyl diphosphate(2-) + uridine 5'-monophosphate(2-) | cytosol | - | BKNJDOOD_02491 and BKNJDOOD_02493 | -
phospho-N-acetylmuramoyl-pentapeptide-transferase (meso-2,6-diaminopimelate) | ditrans,polycis-undecaprenyl phosphate(2-) + UDP-N-acetylmuramoyl-L-alanyl-gamma-D-glutamyl-meso-2,6-diaminopimeloyl-D-alanyl-D-alaninate(4-) -> undecaprenyldiphospho-N-acetylmuramoyl-L-alanyl-D-gamma-glutamyl-meso-2,6-diaminopimeloyl-D-alanyl-D-alanine(4-) + uridine 5'-monophosphate(2-) | cytosol | 2.7.8.13 | BKNJDOOD_04781 | -
UDP-N-acetylglucosamine-N-acetylmuramyl-(pentapeptide)pyrophosphoryl-undecaprenol N-acetylglucosamine transferase | UDP-N-acetyl-alpha-D-glucosamine(2-) + undecaprenyldiphospho-N-acetylmuramoyl-L-alanyl-D-gamma-glutamyl-meso-2,6-diaminopimeloyl-D-alanyl-D-alanine(4-) -> hydron + undecaprenyldiphospho-N-acetyl-(N-acetylglucosaminyl)muramoyl-L-alanyl-D-gamma-glutamyl-meso-2,6-diaminopimeloyl-D-alanyl-D-alanine(4-) + UDP(3-) | cytosol | 2.4.1.227 | BKNJDOOD_04778 | -
UDP-N-acetylmuramoyl-L-alanyl-D-glutamate synthetase | ATP(4-) + D-glutamate(1-) + UDP-N-acetylmuramoyl-L-alaninate(3-) -> ADP(3-) + hydron + phosphate + UDP-N-acetyl-alpha-D-muramoyl-L-alanyl-D-glutamate(4-) | cytosol | 6.3.2.9 | BKNJDOOD_04780 | -
UDP-N-acetylmuramoyl-L-alanyl-D-glutamyl-meso-2,6-diaminopimelate synthetase | meso-2,6-diaminopimelic acid dizwitterion + ATP(4-) + UDP-N-acetyl-alpha-D-muramoyl-L-alanyl-D-glutamate(4-) -> ADP(3-) + hydron + phosphate + UDP-N-acetyl-alpha-D-muramoyl-L-alanyl-D-gamma-glutamyl-meso-2,6-diaminoheptanedioate(4-) | cytosol | 6.3.2.13 | BKNJDOOD_04783 | -
UDP-N-acetyl-D-mannosaminuronic acid transferase | UDP-N-acetyl-alpha-D-mannosaminouronate(3-) + N-acetyl-alpha-D-glucosaminyl-1-diphospho-ditrans,polycis-undecaprenol(2-) -> hydron + UDP(3-) + beta-D-ManNAcA-(1->4)-alpha-D-GlcNAc-1-diphospho-ditrans,polycis-undecaprenol(3-) | cytosol | 2.4.1.180 | BKNJDOOD_00282 | -
UDP-N-acetylglucosamine:undecaprenylphosphate N-acetylglucosamine -1-phosphate transferase | UDP-N-acetyl-alpha-D-glucosamine(2-) + ditrans,polycis-undecaprenyl phosphate(2-) -> uridine 5'-monophosphate(2-) + N-acetyl-alpha-D-glucosaminyl-1-diphospho-ditrans,polycis-undecaprenol(2-) | cytosol | - | BKNJDOOD_00295 | -
fatty-acid-CoA ligase (hexadecanoate transport via vectoral Co-A coupling) | ATP(4-) [cytosol] + coenzyme A(4-) [cytosol] + hydron [periplasm] + hexadecanoate [periplasm] -> adenosine 5'-monophosphate(2-) [cytosol] + hydron [cytosol] + palmitoyl-CoA(4-) [cytosol] + diphosphate(3-) [cytosol] | several | - | BKNJDOOD_02912 or BKNJDOOD_02801 | -
fatty-acid-CoA thioesterase (hexadecanoate) | H2O + palmitoyl-CoA(4-) -> coenzyme A(4-) + hydron + hexadecanoate | cytosol | 3.1.2.2, 3.1.2.22 | BKNJDOOD_04392 | -
fatty-acid-CoA ligase (octadecanoate transport via vectoral Co-A coupling) | ATP(4-) [cytosol] + coenzyme A(4-) [cytosol] + hydron [periplasm] + octadecanoate [periplasm] -> adenosine 5'-monophosphate(2-) [cytosol] + hydron [cytosol] + diphosphate(3-) [cytosol] + stearoyl-CoA(4-) [cytosol] | several | - | BKNJDOOD_02912 or BKNJDOOD_02801 | -
fatty-acid-CoA thioesterase (octadecanoate) | H2O + stearoyl-CoA(4-) -> coenzyme A(4-) + hydron + octadecanoate | cytosol | 3.1.2.2 | BKNJDOOD_04392 | -
fatty-acid-CoA ligase (octanoate transport via vectoral Co-A coupling) | ATP(4-) [cytosol] + coenzyme A(4-) [cytosol] + hydron [periplasm] + octanoate [periplasm] -> adenosine 5'-monophosphate(2-) [cytosol] + hydron [cytosol] + octanoyl-CoA(4-) [cytosol] + diphosphate(3-) [cytosol] | several | - | BKNJDOOD_02801 or BKNJDOOD_02912 | -
fatty-acid-CoA thioesterase (octanoate) | H2O + octanoyl-CoA(4-) -> coenzyme A(4-) + hydron + octanoate | cytosol | - | BKNJDOOD_04392 | -
fatty-acid-CoA ligase (hexanoate transport via vectoral Co-A coupling) | ATP(4-) [cytosol] + coenzyme A(4-) [cytosol] + hydron [periplasm] + hexanoate [periplasm] -> adenosine 5'-monophosphate(2-) [cytosol] + hydron [cytosol] + hexanoyl-CoA(4-) [cytosol] + diphosphate(3-) [cytosol] | several | - | BKNJDOOD_02801 or BKNJDOOD_02912 | -
fatty-acid-CoA thioesterase (hexanoate) | H2O + hexanoyl-CoA(4-) -> coenzyme A(4-) + hydron + hexanoate | cytosol | - | BKNJDOOD_04392 | -
fatty-acid-CoA ligase (decanoate transport via vectoral Co-A coupling) | ATP(4-) [cytosol] + coenzyme A(4-) [cytosol] + decanoate [periplasm] + hydron [periplasm] -> adenosine 5'-monophosphate(2-) [cytosol] + decanoyl-CoA(4-) [cytosol] + hydron [cytosol] + diphosphate(3-) [cytosol] | several | - | BKNJDOOD_02801 or BKNJDOOD_02912 | -
fatty-acid-CoA thioesterase (decanoate) | decanoyl-CoA(4-) + H2O -> coenzyme A(4-) + decanoate + hydron | cytosol | 3.1.2.2 | BKNJDOOD_04392 | -
fatty-acid-CoA ligase (dodecanoate transport via vectoral Co-A coupling) | ATP(4-) [cytosol] + coenzyme A(4-) [cytosol] + dodecanoate [periplasm] + hydron [periplasm] -> adenosine 5'-monophosphate(2-) [cytosol] + lauroyl-CoA(4-) [cytosol] + hydron [cytosol] + diphosphate(3-) [cytosol] | several | - | BKNJDOOD_02912 or BKNJDOOD_02801 | -
fatty-acid-CoA thioesterase (dodecanoate) | lauroyl-CoA(4-) + H2O -> coenzyme A(4-) + dodecanoate + hydron | cytosol | 3.1.2.2 | BKNJDOOD_04392 | -
fatty-acid-CoA ligase (tetradecanoate transport via vectoral Co-A coupling) | ATP(4-) [cytosol] + coenzyme A(4-) [cytosol] + hydron [periplasm] + tetradecanoate [periplasm] -> adenosine 5'-monophosphate(2-) [cytosol] + hydron [cytosol] + diphosphate(3-) [cytosol] + myristoyl-CoA(4-) [cytosol] | several | - | BKNJDOOD_02912 or BKNJDOOD_02801 | -
fatty-acid-CoA thioesterase (tetradecanoate) | H2O + myristoyl-CoA(4-) -> coenzyme A(4-) + hydron + tetradecanoate | cytosol | 3.1.2.2 | BKNJDOOD_04392 | -
fatty-acid-CoA ligase (octadecenoate transport via vectoral Co-A coupling) | ATP(4-) [cytosol] + coenzyme A(4-) [cytosol] + hydron [periplasm] + oleate [periplasm] -> adenosine 5'-monophosphate(2-) [cytosol] + hydron [cytosol] + oleoyl-CoA(4-) [cytosol] + diphosphate(3-) [cytosol] | several | - | BKNJDOOD_02801 or BKNJDOOD_02912 | -
fatty-acid-CoA thioesterase (octadecenoate) | H2O + oleoyl-CoA(4-) -> coenzyme A(4-) + hydron + oleate | cytosol | - | BKNJDOOD_04392 | -
fatty-acid-CoA ligase (tetradecenoate transport via vectoral Co-A coupling) | ATP(4-) [cytosol] + coenzyme A(4-) [cytosol] + hydron [periplasm] + myristoleate [periplasm] -> adenosine 5'-monophosphate(2-) [cytosol] + hydron [cytosol] + diphosphate(3-) [cytosol] + (9Z)-myristoleoyl-CoA(4-) [cytosol] | several | - | BKNJDOOD_02912 or BKNJDOOD_02801 | -
fatty-acid-CoA thioesterase (tetradecenoate) | H2O + (9Z)-myristoleoyl-CoA(4-) -> coenzyme A(4-) + hydron + myristoleate | cytosol | - | BKNJDOOD_04392 | -
fatty-acid-CoA ligase (hexadecenoate transport via vectoral Co-A coupling) | ATP(4-) [cytosol] + coenzyme A(4-) [cytosol] + hydron [periplasm] + palmitoleate [periplasm] -> adenosine 5'-monophosphate(2-) [cytosol] + hydron [cytosol] + palmitoleoyl-CoA(4-) [cytosol] + diphosphate(3-) [cytosol] | several | - | BKNJDOOD_02801 or BKNJDOOD_02912 | -
fatty-acid-CoA thioesterase (hexadecenoate) | H2O + palmitoleoyl-CoA(4-) -> coenzyme A(4-) + hydron + palmitoleate | cytosol | - | BKNJDOOD_04392 | -
glutamine-fructose-6-phosphate transaminase | beta-D-fructofuranose 6-phosphate(2-) + L-glutamine -> alpha-D-glucosamine 6-phosphate(1-) + L-glutamate(1-) | cytosol | 2.6.1.16 | BKNJDOOD_00353 | -
Ethanolamine ammonia-lyase | ethanolaminium(1+) -> acetaldehyde + ammonium | cytosol | 4.3.1.7 | BKNJDOOD_02037 and BKNJDOOD_02038 | -
myo-inositol 1-phosphatase | H2O + 1D-myo-inositol 1-phosphate(2-) -> myo-inositol + phosphate | cytosol | 3.1.3.25 | BKNJDOOD_01948 | -
undecaprenyl-diphosphatase | H2O + ditrans,polycis-undecaprenyl diphosphate(3-) -> hydron + phosphate + ditrans,polycis-undecaprenyl phosphate(2-) | cytosol | - | BKNJDOOD_03991 or BKNJDOOD_03260 or BKNJDOOD_01149 | -
undecaprenyl-diphosphatase (periplasm) | H2O + ditrans,polycis-undecaprenyl diphosphate(3-) -> hydron + phosphate + ditrans,polycis-undecaprenyl phosphate(2-) | periplasm | - | BKNJDOOD_03260 or BKNJDOOD_01149 or BKNJDOOD_03991 | -
5-keto-4-deoxyuronate isomerase | 5-dehydro-4-deoxy-D-glucuronate -> 3-deoxy-D-glycero-hexo-2,5-diulosonate | cytosol | - | BKNJDOOD_01527 | -
UDPgalactopyranose mutase | UDP-alpha-D-galactose(2-) -> UDP-alpha-D-galactofuranose(2-) | cytosol | 5.4.99.9 | GAP | -

Genes: BKNJDOOD_01022, BKNJDOOD_00352, BKNJDOOD_00048, BKNJDOOD_00293, BKNJDOOD_02485, BKNJDOOD_02503, BKNJDOOD_00290, BKNJDOOD_00291, BKNJDOOD_02500, BKNJDOOD_02501, BKNJDOOD_00042, BKNJDOOD_04781, BKNJDOOD_04778, BKNJDOOD_02499, BKNJDOOD_04783, BKNJDOOD_04776, BKNJDOOD_04780, BKNJDOOD_04782, BKNJDOOD_00353, BKNJDOOD_02037, BKNJDOOD_02038, BKNJDOOD_02513, BKNJDOOD_01948, BKNJDOOD_01298, BKNJDOOD_01299, BKNJDOOD_00292, BKNJDOOD_00282, BKNJDOOD_00295, BKNJDOOD_02912, BKNJDOOD_02801, BKNJDOOD_03991, BKNJDOOD_03260, BKNJDOOD_01149, BKNJDOOD_04392, BKNJDOOD_04477, BKNJDOOD_04774, BKNJDOOD_01527, BKNJDOOD_02019, BKNJDOOD_02491, BKNJDOOD_02493, GAP

Subsystem: Cell Envelope Biosynthesis